Metabolic pathways - Yersinia rochesterensis (part 2 of 9)
KEGG pathway ykr01100
Organism: Yersinia rochesterensis (Prokaryotes > Bacteria > Enterobacteria > Yersinia)
Derived from the reference map by orthology, which does not show that the pathway is active here.

## Citrate cycle (TCA cycle, Krebs cycle) (module M00009, complete in this genome)
(5) [Dihydrolipoyllysine-residue succinyltransferase] S-succinyldihydrolipoyllysine => Succinyl-CoA + Enzyme N6-(dihydrolipoyl)lysine. Succinyl-CoA + Enzyme N6-(dihydrolipoyl)lysine <=> CoA + [Dihydrolipoyllysine-residue succinyltransferase] S-succinyldihydrolipoyllysine (R02570, EC 2.3.1.61). Catalysed by 2-oxoglutarate dehydrogenase E2 component (dihydrolipoamide succinyltransferase): sucB (CH54_1146).
(6) Enzyme N6-(dihydrolipoyl)lysine <=> Enzyme N6-(lipoyl)lysine. Enzyme N6-(dihydrolipoyl)lysine + NAD+ <=> Enzyme N6-(lipoyl)lysine + NADH + H+ (R07618, EC 1.8.1.4). Catalysed by dihydrolipoyl dehydrogenase: lpdA (CH54_1754), CH54_2708.
(7) Succinyl-CoA <=> Succinate. ATP + Succinate + CoA <=> ADP + Orthophosphate + Succinyl-CoA (R00405, EC 6.2.1.5). Catalysed by succinyl-CoA synthetase alpha subunit: sucD (CH54_1144); succinyl-CoA synthetase beta subunit: sucC (CH54_1145).
(8) Succinate <=> Fumarate. Quinone + Succinate <=> Hydroquinone + Fumarate (R02164, EC 1.3.5.1). Catalysed by succinate dehydrogenase flavoprotein subunit: sdhA (CH54_1149); succinate dehydrogenase iron-sulfur subunit: CH54_1148; succinate dehydrogenase cytochrome b subunit: sdhC (CH54_1151); succinate dehydrogenase membrane anchor subunit: sdhD (CH54_1150); succinate dehydrogenase flavoprotein subunit: frdA (CH54_2053); succinate dehydrogenase iron-sulfur subunit: CH54_2054; succinate dehydrogenase subunit C: CH54_2055; succinate dehydrogenase subunit D: CH54_2056.
(9) Fumarate <=> (S)-Malate. (S)-Malate <=> Fumarate + H2O (R01082, EC 4.2.1.2). Catalysed by fumarate hydratase, class I: CH54_1636; fumarate hydratase, class II: fumC (CH54_440).
(10) (S)-Malate <=> Oxaloacetate. (S)-Malate + NAD+ <=> Oxaloacetate + NADH + H+ (R00342, EC 1.1.1.37). Catalysed by malate dehydrogenase: mdh (CH54_2000).

## Valine/isoleucine biosynthesis, pyruvate => valine / 2-oxobutanoate => isoleucine (module M00019, complete in this genome)
(1) Pyruvate <=> (S)-2-Acetolactate. (S)-2-Acetolactate + CO2 <=> 2 Pyruvate (R00226, EC 2.2.1.6). Catalysed by acetolactate synthase I/II/III large subunit: ilvB (CH54_1792), ilvB (CH54_2727), ilvB (CH54_392); acetolactate synthase I/III small subunit: ilvN (CH54_1791), CH54_391; acetolactate synthase II small subunit: CH54_2728.
(2) (S)-2-Acetolactate <=> 3-Hydroxy-3-methyl-2-oxobutanoic acid (R05071, EC 1.1.1.86). Catalysed by ketol-acid reductoisomerase: ilvC (CH54_2733).
(3) 3-Hydroxy-3-methyl-2-oxobutanoic acid => (R)-2,3-Dihydroxy-3-methylbutanoate. (R)-2,3-Dihydroxy-3-methylbutanoate + NADP+ <=> 3-Hydroxy-3-methyl-2-oxobutanoic acid + NADPH + H+ (R04440, EC 1.1.1.86). Catalysed by ketol-acid reductoisomerase: ilvC.
  Alternative to steps 2-3: (S)-2-Acetolactate => (R)-2,3-Dihydroxy-3-methylbutanoate. (R)-2,3-Dihydroxy-3-methylbutanoate + NADP+ <=> (S)-2-Acetolactate + NADPH + H+ (R04439, EC 1.1.1.86). Catalysed by ketol-acid reductoisomerase: ilvC.
(4) (R)-2,3-Dihydroxy-3-methylbutanoate <=> 3-Methyl-2-oxobutanoic acid. (R)-2,3-Dihydroxy-3-methylbutanoate <=> 3-Methyl-2-oxobutanoic acid + H2O (R04441, EC 4.2.1.9). Catalysed by dihydroxy-acid dehydratase: ilvD (CH54_2730).
(5) 3-Methyl-2-oxobutanoic acid <=> L-Valine. L-Valine + 2-Oxoglutarate <=> 3-Methyl-2-oxobutanoic acid + L-Glutamate (R01214, EC 2.6.1.42). Catalysed by branched-chain amino acid aminotransferase: ilvE (CH54_2729).
(6) New starting compound: 2-Oxobutanoate <=> (S)-2-Aceto-2-hydroxybutanoate. Pyruvate + 2-Oxobutanoate <=> (S)-2-Aceto-2-hydroxybutanoate + CO2 (R08648, EC 2.2.1.6). Catalysed by acetolactate synthase I/II/III large subunit: ilvB; acetolactate synthase I/III small subunit: ilvN, CH54_391; acetolactate synthase II small subunit: CH54_2728.
(7) (S)-2-Aceto-2-hydroxybutanoate <=> (R)-3-Hydroxy-3-methyl-2-oxopentanoate (R05069, EC 1.1.1.86). Catalysed by ketol-acid reductoisomerase: ilvC.
(8) (R)-3-Hydroxy-3-methyl-2-oxopentanoate => (R)-2,3-Dihydroxy-3-methylpentanoate. (R)-2,3-Dihydroxy-3-methylpentanoate + NADP+ <=> (R)-3-Hydroxy-3-methyl-2-oxopentanoate + NADPH + H+ (R05068, EC 1.1.1.86). Catalysed by ketol-acid reductoisomerase: ilvC.
(9) (R)-2,3-Dihydroxy-3-methylpentanoate <=> (S)-3-Methyl-2-oxopentanoic acid. (R)-2,3-Dihydroxy-3-methylpentanoate <=> (S)-3-Methyl-2-oxopentanoic acid + H2O (R05070, EC 4.2.1.9). Catalysed by dihydroxy-acid dehydratase: ilvD.
(10) (S)-3-Methyl-2-oxopentanoic acid <=> L-Isoleucine. L-Isoleucine + 2-Oxoglutarate <=> (S)-3-Methyl-2-oxopentanoic acid + L-Glutamate (R02199, EC 2.6.1.42). Catalysed by branched-chain amino acid aminotransferase: ilvE.

## Methionine salvage pathway (module M00034, complete in this genome)
(1) L-Methionine <=> S-Adenosyl-L-methionine. Orthophosphate + Diphosphate + S-Adenosyl-L-methionine <=> ATP + L-Methionine + H2O (R00177, EC 2.5.1.6). Catalysed by S-adenosylmethionine synthetase: metK (CH54_3385).
(2) S-Adenosyl-L-methionine <=> S-Adenosylmethioninamine. S-Adenosyl-L-methionine + H+ <=> S-Adenosylmethioninamine + CO2 (R00178, EC 4.1.1.50). Catalysed by S-adenosylmethionine decarboxylase: speD (CH54_1744).
(3) S-Adenosylmethioninamine <=> 5'-Methylthioadenosine. S-Adenosylmethioninamine + Putrescine <=> 5'-Methylthioadenosine + Spermidine (R01920, EC 2.5.1.16). Catalysed by spermidine synthase: speE (CH54_1743).
(4) 5'-Methylthioadenosine <=> 5-Methylthio-D-ribose. 5'-Methylthioadenosine + H2O <=> Adenine + 5-Methylthio-D-ribose (R01401, EC 3.2.2.9). Catalysed by adenosylhomocysteine nucleosidase: mtnN (CH54_1714).
(5) 5-Methylthio-D-ribose <=> S-Methyl-5-thio-D-ribose 1-phosphate. ATP + 5-Methylthio-D-ribose <=> ADP + S-Methyl-5-thio-D-ribose 1-phosphate (R04143, EC 2.7.1.100). Catalysed by 5-methylthioribose kinase: mtnK (CH54_3578).
  Alternative to steps 4-5: 5'-Methylthioadenosine <=> S-Methyl-5-thio-D-ribose 1-phosphate. 5'-Methylthioadenosine + Orthophosphate <=> Adenine + S-Methyl-5-thio-D-ribose 1-phosphate (R01402, EC 2.4.2.28). Catalysed by purine-nucleoside/S-methyl-5'-thioadenosine phosphorylase / adenosine deaminase: CH54_1601.
(6) S-Methyl-5-thio-D-ribose 1-phosphate <=> S-Methyl-5-thio-D-ribulose 1-phosphate (R04420, EC 5.3.1.23). Catalysed by methylthioribose-1-phosphate isomerase: mtnA (CH54_3577).
(7) S-Methyl-5-thio-D-ribulose 1-phosphate <=> 2,3-Diketo-5-methylthiopentyl-1-phosphate. S-Methyl-5-thio-D-ribulose 1-phosphate <=> 2,3-Diketo-5-methylthiopentyl-1-phosphate + H2O (R07392, EC 4.2.1.109). Catalysed by methylthioribulose-1-phosphate dehydratase: mtnB (CH54_3574).
(8) 2,3-Diketo-5-methylthiopentyl-1-phosphate <=> 2-Hydroxy-3-keto-5-methylthiopentenyl-1-phosphate. Reaction R07393. No gene is listed for this step.
(9) 2-Hydroxy-3-keto-5-methylthiopentenyl-1-phosphate <=> 1,2-Dihydroxy-5-(methylthio)pent-1-en-3-one. Reaction R07394. No gene is listed for this step.
  Alternative to steps 8-9: 2,3-Diketo-5-methylthiopentyl-1-phosphate <=> 1,2-Dihydroxy-5-(methylthio)pent-1-en-3-one. 2,3-Diketo-5-methylthiopentyl-1-phosphate + H2O <=> 1,2-Dihydroxy-5-(methylthio)pent-1-en-3-one + Orthophosphate (R07395, EC 3.1.3.77). Catalysed by enolase-phosphatase E1: mtnC (CH54_3575).
(10) 1,2-Dihydroxy-5-(methylthio)pent-1-en-3-one <=> 4-Methylthio-2-oxobutanoic acid. 1,2-Dihydroxy-5-(methylthio)pent-1-en-3-one + Oxygen <=> 4-Methylthio-2-oxobutanoic acid + Formate (R07364, EC 1.13.11.54). Catalysed by 1,2-dihydroxy-3-keto-5-methylthiopentene dioxygenase: CH54_3576.
(11) 4-Methylthio-2-oxobutanoic acid <=> L-Methionine. 4-Methylthio-2-oxobutanoic acid + L-Glutamate <=> L-Methionine + 2-Oxoglutarate (R07396, EC 2.6.1.57). Catalysed by aromatic-amino-acid transaminase: CH54_2937.

## Heme biosynthesis, plants and bacteria, glutamate => heme (module M00121, complete in this genome)
(1) L-Glutamate <=> L-Glutamyl-tRNA(Glu). tRNA(Glu) + L-Glutamate + ATP <=> L-Glutamyl-tRNA(Glu) + Diphosphate + AMP (R05578, EC 6.1.1.17). Catalysed by glutamyl-tRNA synthetase: gltX (CH54_1284).
(2) L-Glutamyl-tRNA(Glu) <=> (S)-4-Amino-5-oxopentanoate. L-Glutamyl-tRNA(Glu) + NADPH + H+ <=> (S)-4-Amino-5-oxopentanoate + tRNA(Glu) + NADP+ (R04109, EC 1.2.1.70). Catalysed by glutamyl-tRNA reductase: hemA (CH54_656).
(3) (S)-4-Amino-5-oxopentanoate <=> 5-Aminolevulinate. 5-Aminolevulinate <=> (S)-4-Amino-5-oxopentanoate (R02272, EC 5.4.3.8). Catalysed by glutamate-1-semialdehyde 2,1-aminomutase: hemL (CH54_1720).
(4) 5-Aminolevulinate <=> Porphobilinogen. 2 5-Aminolevulinate <=> Porphobilinogen + 2 H2O (R00036, EC 4.2.1.24). Catalysed by porphobilinogen synthase: CH54_2847.
(5) Porphobilinogen <=> Hydroxymethylbilane. 4 Porphobilinogen + H2O <=> Hydroxymethylbilane + 4 Ammonia (R00084, EC 2.5.1.61). Catalysed by hydroxymethylbilane synthase: hemC (CH54_2772).
(6) Hydroxymethylbilane <=> Uroporphyrinogen III. Hydroxymethylbilane <=> Uroporphyrinogen III + H2O (R03165, EC 4.2.1.75). Catalysed by uroporphyrinogen-III synthase: CH54_2771.
(7) Uroporphyrinogen III <=> Coproporphyrinogen III. Uroporphyrinogen III <=> Coproporphyrinogen III + 4 CO2 (R03197, EC 4.1.1.37). Catalysed by uroporphyrinogen decarboxylase: hemE (CH54_2890).
(8) Coproporphyrinogen III <=> Protoporphyrinogen IX. Coproporphyrinogen III + Oxygen <=> Protoporphyrinogen IX + 2 CO2 + 2 H2O (R03220, EC 1.3.3.3). Catalysed by coproporphyrinogen III oxidase: CH54_1315. Alternatively: Coproporphyrinogen III + 2 S-Adenosyl-L-methionine <=> Protoporphyrinogen IX + 2 CO2 + 2 L-Methionine + 2 5'-Deoxyadenosine (R06895, EC 1.3.98.3). Catalysed by oxygen-independent coproporphyrinogen III oxidase: hemN (CH54_2563).
(9) Protoporphyrinogen IX <=> Protoporphyrin. Protoporphyrinogen IX + 3 Quinone <=> Protoporphyrin + 3 Hydroquinone (R09489, EC 1.3.5.3). Catalysed by menaquinone-dependent protoporphyrinogen oxidase: CH54_2857.
(10) Protoporphyrin <=> Heme. Protoporphyrin + Fe2+ <=> Heme + 2 H+ (R00310, EC 4.98.1.1). Catalysed by protoporphyrin/coproporphyrin ferrochelatase: hemH (CH54_3732).

## Histidine biosynthesis, PRPP => histidine (module M00026, complete in this genome)
(1) 5-Phospho-alpha-D-ribose 1-diphosphate <=> 1-(5-Phospho-D-ribosyl)-ATP. 1-(5-Phospho-D-ribosyl)-ATP + Diphosphate <=> ATP + 5-Phospho-alpha-D-ribose 1-diphosphate (R01071, EC 2.4.2.17). Catalysed by ATP phosphoribosyltransferase: hisG (CH54_978).
(2) 1-(5-Phospho-D-ribosyl)-ATP <=> Phosphoribosyl-AMP. 1-(5-Phospho-D-ribosyl)-ATP + H2O <=> Phosphoribosyl-AMP + Diphosphate (R04035, EC 3.6.1.31). Catalysed by phosphoribosyl-AMP cyclohydrolase / phosphoribosyl-ATP pyrophosphohydrolase: hisE (CH54_985).
(3) Phosphoribosyl-AMP <=> 5-(5-Phospho-D-ribosylaminoformimino)-1-(5-phosphoribosyl)-imidazole-4-carboxamide. Phosphoribosyl-AMP + H2O <=> 5-(5-Phospho-D-ribosylaminoformimino)-1-(5-phosphoribosyl)-imidazole-4-carboxamide (R04037, EC 3.5.4.19). Catalysed by phosphoribosyl-AMP cyclohydrolase / phosphoribosyl-ATP pyrophosphohydrolase: hisE.
(4) 5-(5-Phospho-D-ribosylaminoformimino)-1-(5-phosphoribosyl)-imidazole-4-carboxamide <=> N-(5'-Phospho-D-1'-ribulosylformimino)-5-amino-1-(5''-phospho-D-ribosyl)-4-imidazolecarboxamide (R04640, EC 5.3.1.16). Catalysed by phosphoribosylformimino-5-aminoimidazole carboxamide ribotide isomerase: hisA (CH54_983).
(5) N-(5'-Phospho-D-1'-ribulosylformimino)-5-amino-1-(5''-phospho-D-ribosyl)-4-imidazolecarboxamide <=> D-erythro-1-(Imidazol-4-yl)glycerol 3-phosphate. N-(5'-Phospho-D-1'-ribulosylformimino)-5-amino-1-(5''-phospho-D-ribosyl)-4-imidazolecarboxamide + L-Glutamine <=> D-erythro-1-(Imidazol-4-yl)glycerol 3-phosphate + 1-(5'-Phosphoribosyl)-5-amino-4-imidazolecarboxamide + L-Glutamate (R04558, EC 4.3.2.10). Catalysed by imidazole glycerol-phosphate synthase subunit HisF: hisF (CH54_984); imidazole glycerol-phosphate synthase subunit HisH: hisH (CH54_982).
(6) D-erythro-1-(Imidazol-4-yl)glycerol 3-phosphate <=> 3-(Imidazol-4-yl)-2-oxopropyl phosphate. D-erythro-1-(Imidazol-4-yl)glycerol 3-phosphate <=> 3-(Imidazol-4-yl)-2-oxopropyl phosphate + H2O (R03457, EC 4.2.1.19). Catalysed by imidazoleglycerol-phosphate dehydratase / histidinol-phosphatase: hisB (CH54_981).
(7) 3-(Imidazol-4-yl)-2-oxopropyl phosphate <=> L-Histidinol phosphate. L-Histidinol phosphate + 2-Oxoglutarate <=> 3-(Imidazol-4-yl)-2-oxopropyl phosphate + L-Glutamate (R03243, EC 2.6.1.9). Catalysed by histidinol-phosphate aminotransferase: hisC (CH54_424), hisC (CH54_980).
(8) L-Histidinol phosphate <=> L-Histidinol. L-Histidinol phosphate + H2O <=> L-Histidinol + Orthophosphate (R03013, EC 3.1.3.15). Catalysed by imidazoleglycerol-phosphate dehydratase / histidinol-phosphatase: hisB.
(9) L-Histidinol <=> L-Histidinal. L-Histidinol + NAD+ <=> L-Histidinal + NADH + H+ (R03012, EC 1.1.1.23). Catalysed by histidinol dehydrogenase: hisD (CH54_979).
(10) L-Histidinal <=> L-Histidine. L-Histidinal + H2O + NAD+ <=> L-Histidine + NADH + H+ (R01163, EC 1.1.1.23). Catalysed by histidinol dehydrogenase: hisD.

## KDO2-lipid A biosynthesis, Raetz pathway, LpxL-LpxM type (module M00060, complete in this genome)
(1) UDP-N-acetyl-alpha-D-glucosamine <=> UDP-3-O-(3-hydroxytetradecanoyl)-N-acetylglucosamine. (3R)-3-Hydroxytetradecanoyl-[acyl-carrier protein] + UDP-N-acetyl-alpha-D-glucosamine <=> Acyl-carrier protein + UDP-3-O-(3-hydroxytetradecanoyl)-N-acetylglucosamine (R04567, EC 2.3.1.129). Catalysed by UDP-N-acetylglucosamine acyltransferase: lpxA (CH54_3532), lpxA (CH54_593).
(2) UDP-3-O-(3-hydroxytetradecanoyl)-N-acetylglucosamine <=> UDP-3-O-(3-hydroxytetradecanoyl)-D-glucosamine. UDP-3-O-(3-hydroxytetradecanoyl)-N-acetylglucosamine + H2O <=> UDP-3-O-(3-hydroxytetradecanoyl)-D-glucosamine + Acetate (R04587, EC 3.5.1.108). Catalysed by UDP-3-O-[3-hydroxymyristoyl] N-acetylglucosamine deacetylase: lpxC (CH54_1773).
(3) UDP-3-O-(3-hydroxytetradecanoyl)-D-glucosamine <=> UDP-2,3-bis(3-hydroxytetradecanoyl)glucosamine. UDP-3-O-(3-hydroxytetradecanoyl)-D-glucosamine + (3R)-3-Hydroxytetradecanoyl-[acyl-carrier protein] <=> UDP-2,3-bis(3-hydroxytetradecanoyl)glucosamine + Acyl-carrier protein (R04550, EC 2.3.1.191). Catalysed by UDP-3-O-[3-hydroxymyristoyl] glucosamine N-acyltransferase: lpxD (CH54_3530).
(4) UDP-2,3-bis(3-hydroxytetradecanoyl)glucosamine <=> Lipid X. UDP-2,3-bis(3-hydroxytetradecanoyl)glucosamine + H2O <=> UMP + Lipid X (R04549, EC 3.6.1.54). Catalysed by UDP-2,3-diacylglucosamine hydrolase: lpxH (CH54_3759).
(5) UDP-2,3-bis(3-hydroxytetradecanoyl)glucosamine + Lipid X <=> Lipid A disaccharide. UDP-2,3-bis(3-hydroxytetradecanoyl)glucosamine + Lipid X <=> UDP + Lipid A disaccharide (R04606, EC 2.4.1.182). Catalysed by lipid-A-disaccharide synthase: lpxB (CH54_3533).
(6) Lipid A disaccharide <=> 2,3,2'3'-Tetrakis(3-hydroxytetradecanoyl)-D-glucosaminyl-1,6-beta-D-glucosamine 1,4'-bisphosphate. ATP + Lipid A disaccharide <=> ADP + 2,3,2'3'-Tetrakis(3-hydroxytetradecanoyl)-D-glucosaminyl-1,6-beta-D-glucosamine 1,4'-bisphosphate (R04657, EC 2.7.1.130). Catalysed by tetraacyldisaccharide 4'-kinase: lpxK (CH54_4100).
(7) 2,3,2'3'-Tetrakis(3-hydroxytetradecanoyl)-D-glucosaminyl-1,6-beta-D-glucosamine 1,4'-bisphosphate <=> 3-Deoxy-D-manno-octulosonyl-lipid IV(A). 2,3,2'3'-Tetrakis(3-hydroxytetradecanoyl)-D-glucosaminyl-1,6-beta-D-glucosamine 1,4'-bisphosphate + CMP-3-deoxy-D-manno-octulosonate <=> 3-Deoxy-D-manno-octulosonyl-lipid IV(A) + CMP (R04658, EC 2.4.99.12). Catalysed by 3-deoxy-D-manno-octulosonic-acid transferase: CH54_2651.
(8) 3-Deoxy-D-manno-octulosonyl-lipid IV(A) <=> KDO2-lipid IVA. 3-Deoxy-D-manno-octulosonyl-lipid IV(A) + CMP-3-deoxy-D-manno-octulosonate <=> KDO2-lipid IVA + CMP (R05074, EC 2.4.99.13). Catalysed by 3-deoxy-D-manno-octulosonic-acid transferase: CH54_2651.
(9) KDO2-lipid IVA <=> Lauroyl-KDO2-lipid IV(A). Dodecanoyl-[acyl-carrier protein] + KDO2-lipid IVA <=> Lauroyl-KDO2-lipid IV(A) + Acyl-carrier protein (R05146, EC 2.3.1.241). Catalysed by Kdo2-lipid IVA lauroyltransferase/acyltransferase: lpxL (CH54_59).
(10) Lauroyl-KDO2-lipid IV(A) <=> KDO2-lipid A. Tetradecanoyl-[acp] + Lauroyl-KDO2-lipid IV(A) <=> KDO2-lipid A + Acyl-carrier protein (R05075, EC 2.3.1.243). Catalysed by lauroyl-Kdo2-lipid IVA myristoyltransferase: msbB (CH54_615).

## Glycolysis (Embden-Meyerhof pathway), glucose => pyruvate (module M00001, complete in this genome)
(1) alpha-D-Glucose <=> alpha-D-Glucose 6-phosphate. ATP + alpha-D-Glucose <=> ADP + alpha-D-Glucose 6-phosphate (R01786, EC 2.7.1.2). Catalysed by glucokinase: glk (CH54_1272).
(2) alpha-D-Glucose 6-phosphate <=> D-Fructose 6-phosphate. Reaction R13199 (CH54_2915), as in step 9 of module M00004.
(3) D-Fructose 6-phosphate <=> D-Fructose 1,6-bisphosphate. ATP + D-Fructose 6-phosphate <=> ADP + D-Fructose 1,6-bisphosphate (R00756, EC 2.7.1.11). Catalysed by 6-phosphofructokinase 1: pfkA (CH54_2671).
(4) D-Fructose 1,6-bisphosphate <=> Glycerone phosphate + D-Glyceraldehyde 3-phosphate (R01068, EC 4.1.2.13). Catalysed by fructose-bisphosphate aldolase, class II: fbaA (CH54_3392).
(5) Glycerone phosphate <=> D-Glyceraldehyde 3-phosphate. D-Glyceraldehyde 3-phosphate <=> Glycerone phosphate (R01015, EC 5.3.1.1). Catalysed by triosephosphate isomerase (TIM): tpiA (CH54_2674).
(6) D-Glyceraldehyde 3-phosphate <=> 3-Phospho-D-glyceroyl phosphate. D-Glyceraldehyde 3-phosphate + Orthophosphate + NAD+ <=> 3-Phospho-D-glyceroyl phosphate + NADH + H+ (R01061, EC 1.2.1.12). Catalysed by glyceraldehyde 3-phosphate dehydrogenase (phosphorylating): gap (CH54_127), gap (CH54_577).
(7) 3-Phospho-D-glyceroyl phosphate <=> 3-Phospho-D-glycerate. ATP + 3-Phospho-D-glycerate <=> ADP + 3-Phospho-D-glyceroyl phosphate (R01512, EC 2.7.2.3). Catalysed by phosphoglycerate kinase: CH54_3391.
(8) 3-Phospho-D-glycerate <=> 2-Phospho-D-glycerate. 2-Phospho-D-glycerate <=> 3-Phospho-D-glycerate (R01518, EC 5.4.2.11, 5.4.2.12). Catalysed by 2,3-bisphosphoglycerate-dependent phosphoglycerate mutase: CH54_1123; 2,3-bisphosphoglycerate-independent phosphoglycerate mutase: gpmI (CH54_2659); 2,3-bisphosphoglycerate-dependent phosphoglycerate mutase: CH54_1851.
(9) 2-Phospho-D-glycerate <=> Phosphoenolpyruvate. 2-Phospho-D-glycerate <=> Phosphoenolpyruvate + H2O (R00658, EC 4.2.1.11). Catalysed by enolase 1/2/3: eno (CH54_1707).
(10) Phosphoenolpyruvate <=> Pyruvate. ATP + Pyruvate <=> ADP + Phosphoenolpyruvate (R00200, EC 2.7.1.40). Catalysed by pyruvate kinase: pyk (CH54_291), pyk (CH54_614).

## Lysine biosynthesis, succinyl-DAP pathway, aspartate => lysine (module M00016, complete in this genome)
(1) L-Aspartate <=> 4-Phospho-L-aspartate. ATP + L-Aspartate <=> ADP + 4-Phospho-L-aspartate (R00480, EC 2.7.2.4). Catalysed by aspartate kinase: CH54_2913; bifunctional aspartokinase / homoserine dehydrogenase 1: CH54_1848; bifunctional aspartokinase / homoserine dehydrogenase 2: CH54_2693.
(2) 4-Phospho-L-aspartate <=> L-Aspartate 4-semialdehyde. L-Aspartate 4-semialdehyde + Orthophosphate + NADP+ <=> 4-Phospho-L-aspartate + NADPH + H+ (R02291, EC 1.2.1.11). Catalysed by aspartate-semialdehyde dehydrogenase: asd (CH54_2356).
(3) L-Aspartate 4-semialdehyde <=> (2S,4S)-4-Hydroxy-2,3,4,5-tetrahydrodipicolinate. L-Aspartate 4-semialdehyde + Pyruvate <=> (2S,4S)-4-Hydroxy-2,3,4,5-tetrahydrodipicolinate + H2O (R10147, EC 4.3.3.7). Catalysed by 4-hydroxy-tetrahydrodipicolinate synthase: dapA (CH54_1345).
(4) (2S,4S)-4-Hydroxy-2,3,4,5-tetrahydrodipicolinate <=> 2,3,4,5-Tetrahydrodipicolinate. 2,3,4,5-Tetrahydrodipicolinate + NAD+ + H2O <=> (2S,4S)-4-Hydroxy-2,3,4,5-tetrahydrodipicolinate + NADH + H+ (R04198, EC 1.17.1.8). Catalysed by 4-hydroxy-tetrahydrodipicolinate reductase: dapB (CH54_1828). Alternatively: 2,3,4,5-Tetrahydrodipicolinate + NADP+ + H2O <=> (2S,4S)-4-Hydroxy-2,3,4,5-tetrahydrodipicolinate + NADPH + H+ (R04199, EC 1.17.1.8). Catalysed by 4-hydroxy-tetrahydrodipicolinate reductase: dapB.
(5) 2,3,4,5-Tetrahydrodipicolinate <=> N-Succinyl-2-L-amino-6-oxoheptanedioate. Succinyl-CoA + 2,3,4,5-Tetrahydrodipicolinate + H2O <=> CoA + N-Succinyl-2-L-amino-6-oxoheptanedioate (R04365, EC 2.3.1.117). Catalysed by 2,3,4,5-tetrahydropyridine-2,6-dicarboxylate N-succinyltransferase: dapD (CH54_3517).
(6) N-Succinyl-2-L-amino-6-oxoheptanedioate <=> N-Succinyl-LL-2,6-diaminoheptanedioate. N-Succinyl-LL-2,6-diaminoheptanedioate + 2-Oxoglutarate <=> N-Succinyl-2-L-amino-6-oxoheptanedioate + L-Glutamate (R04475, EC 2.6.1.17). Catalysed by acetylornithine/N-succinyldiaminopimelate aminotransferase: astC (CH54_2286).
(7) N-Succinyl-LL-2,6-diaminoheptanedioate <=> LL-2,6-Diaminoheptanedioate. N-Succinyl-LL-2,6-diaminoheptanedioate + H2O <=> Succinate + LL-2,6-Diaminoheptanedioate (R02734, EC 3.5.1.18). Catalysed by succinyl-diaminopimelate desuccinylase: dapE (CH54_1336).
(8) LL-2,6-Diaminoheptanedioate <=> meso-2,6-Diaminoheptanedioate (R02735, EC 5.1.1.7). Catalysed by diaminopimelate epimerase: dapF (CH54_2776).
(9) meso-2,6-Diaminoheptanedioate <=> L-Lysine. meso-2,6-Diaminoheptanedioate <=> L-Lysine + CO2 (R00451, EC 4.1.1.20). Catalysed by diaminopimelate decarboxylase: lysA (CH54_3476).

## Methionine biosynthesis, aspartate => homoserine => methionine (module M00017, complete in this genome)
(1) L-Aspartate <=> 4-Phospho-L-aspartate. Reaction R00480 (CH54_2913, CH54_1848, CH54_2693), as in step 1 of module M00016.
(2) 4-Phospho-L-aspartate <=> L-Aspartate 4-semialdehyde. Reaction R02291 (asd), as in step 2 of module M00016.
(3) L-Aspartate 4-semialdehyde <=> L-Homoserine. L-Homoserine + NAD+ <=> L-Aspartate 4-semialdehyde + NADH + H+ (R01773, EC 1.1.1.3). Catalysed by bifunctional aspartokinase / homoserine dehydrogenase 1: CH54_1848; bifunctional aspartokinase / homoserine dehydrogenase 2: CH54_2693. Alternatively: L-Homoserine + NADP+ <=> L-Aspartate 4-semialdehyde + NADPH + H+ (R01775, EC 1.1.1.3). Catalysed by bifunctional aspartokinase / homoserine dehydrogenase 1: CH54_1848; bifunctional aspartokinase / homoserine dehydrogenase 2: CH54_2693.
(4) L-Homoserine <=> O-Succinyl-L-homoserine. Succinyl-CoA + L-Homoserine <=> CoA + O-Succinyl-L-homoserine (R01777, EC 2.3.1.46). Catalysed by homoserine O-succinyltransferase/O-acetyltransferase: metA (CH54_2904).
(5) O-Succinyl-L-homoserine <=> L-Cystathionine. O-Succinyl-L-homoserine + L-Cysteine <=> L-Cystathionine + Succinate (R03260, EC 2.5.1.48). Catalysed by cystathionine gamma-synthase: metB (CH54_2692).
(6) From the product of step 3: L-Homoserine <=> O-Phospho-L-homoserine. ATP + L-Homoserine <=> ADP + O-Phospho-L-homoserine (R01771, EC 2.7.1.39). Catalysed by homoserine kinase: thrB (CH54_1847).
(7) O-Phospho-L-homoserine <=> L-Cystathionine. Reaction R13363. No gene is listed for this step.
(8) L-Cystathionine <=> L-Homocysteine. L-Cystathionine + H2O <=> L-Homocysteine + Ammonia + Pyruvate (R01286, EC 4.4.1.13). Catalysed by cysteine-S-conjugate beta-lyase: metC (CH54_3138); cysteine-S-conjugate beta-lyase: CH54_448.
(9) L-Homocysteine <=> L-Methionine. 5-Methyltetrahydrofolate + L-Homocysteine <=> Tetrahydrofolate + L-Methionine (R00946, EC 2.1.1.13). Catalysed by 5-methyltetrahydrofolate--homocysteine methyltransferase: metH (CH54_2909). Alternatively: 5-Methyltetrahydropteroyltri-L-glutamate + L-Homocysteine <=> Tetrahydropteroyltri-L-glutamate + L-Methionine (R04405, EC 2.1.1.14). Catalysed by 5-methyltetrahydropteroyltriglutamate--homocysteine methyltransferase: metE (CH54_2833).

## Cobalamin biosynthesis, cobyrinate a,c-diamide => cobalamin (module M00122, complete in this genome)
(1) Cob(II)yrinate a,c diamide <=> Adenosyl cobyrinate a,c diamide. 2 ATP + 2 Cob(II)yrinate a,c diamide + [Reduced NADPH---hemoprotein reductase] <=> 2 Triphosphate + 2 Adenosyl cobyrinate a,c diamide + [Oxidized NADPH---hemoprotein reductase] (R12184, EC 2.5.1.17). Catalysed by cob(I)alamin adenosyltransferase: cobO (CH54_501).
(2) Adenosyl cobyrinate a,c diamide <=> Adenosyl cobyrinate hexaamide. Adenosyl cobyrinate a,c diamide + 4 L-Glutamine + 4 ATP + 4 H2O <=> Adenosyl cobyrinate hexaamide + 4 L-Glutamate + 4 Orthophosphate + 4 ADP (R05225, EC 6.3.5.10). Catalysed by adenosylcobyric acid synthase: cobQ (CH54_921).
(3) Adenosyl cobyrinate hexaamide <=> Adenosyl cobinamide. ATP + Adenosyl cobyrinate hexaamide + (R)-1-Aminopropan-2-ol <=> ADP + Orthophosphate + Adenosyl cobinamide (R07302, EC 6.3.1.10). Catalysed by adenosylcobinamide-phosphate synthase: cobD (CH54_936).
(4) Adenosyl cobinamide <=> Adenosyl cobinamide phosphate. Adenosyl cobinamide + ATP <=> Adenosyl cobinamide phosphate + ADP (R05221, EC 2.7.1.156). Catalysed by adenosylcobinamide kinase / adenosylcobinamide-phosphate guanylyltransferase: CH54_920. Alternatively: Adenosyl cobinamide + GTP <=> Adenosyl cobinamide phosphate + GDP (R06558, EC 2.7.1.156). Catalysed by adenosylcobinamide kinase / adenosylcobinamide-phosphate guanylyltransferase: CH54_920.
  Alternative to steps 3-4: Adenosyl cobyrinate hexaamide <=> Adenosyl cobinamide phosphate. Adenosyl cobyrinate hexaamide + D-1-Aminopropan-2-ol O-phosphate + ATP <=> Adenosyl cobinamide phosphate + ADP + Orthophosphate (R06529, EC 6.3.1.10). Catalysed by adenosylcobinamide-phosphate synthase: cobD.
(5) Adenosyl cobinamide phosphate <=> Adenosine-GDP-cobinamide. Adenosyl cobinamide phosphate + GTP <=> Adenosine-GDP-cobinamide + Diphosphate (R05222, EC 2.7.7.62). Catalysed by adenosylcobinamide kinase / adenosylcobinamide-phosphate guanylyltransferase: CH54_920.
(6) New starting compound: Dimethylbenzimidazole <=> N1-(5-Phospho-alpha-D-ribosyl)-5,6-dimethylbenzimidazole. Nicotinate D-ribonucleotide + Dimethylbenzimidazole <=> Nicotinate + N1-(5-Phospho-alpha-D-ribosyl)-5,6-dimethylbenzimidazole + H+ (R04148, EC 2.4.2.21). Catalysed by nicotinate-nucleotide--dimethylbenzimidazole phosphoribosyltransferase: cobT (CH54_917).
(7) N1-(5-Phospho-alpha-D-ribosyl)-5,6-dimethylbenzimidazole <=> alpha-Ribazole. N1-(5-Phospho-alpha-D-ribosyl)-5,6-dimethylbenzimidazole + H2O <=> alpha-Ribazole + Orthophosphate (R04594, EC 3.1.3.73). Catalysed by alpha-ribazole phosphatase: cobC (CH54_918).
(8) Adenosine-GDP-cobinamide + alpha-Ribazole <=> Cobamide coenzyme. Cobamide coenzyme + GMP <=> Adenosine-GDP-cobinamide + alpha-Ribazole (R05223, EC 2.7.8.26). Catalysed by adenosylcobinamide-GDP ribazoletransferase: cobS (CH54_919).

## Riboflavin biosynthesis, plants and bacteria, GTP => riboflavin/FMN/FAD (module M00125, complete in this genome)
(1) GTP <=> 2,5-Diamino-6-(5-phospho-D-ribosylamino)pyrimidin-4(3H)-one. GTP + 4 H2O <=> Formate + 2,5-Diamino-6-(5-phospho-D-ribosylamino)pyrimidin-4(3H)-one + 2 Orthophosphate (R00425, EC 3.5.4.25). Catalysed by GTP cyclohydrolase II: ribA (CH54_492).
(2) 2,5-Diamino-6-(5-phospho-D-ribosylamino)pyrimidin-4(3H)-one <=> 5-Amino-6-(5'-phosphoribosylamino)uracil. 2,5-Diamino-6-(5-phospho-D-ribosylamino)pyrimidin-4(3H)-one + H2O <=> 5-Amino-6-(5'-phosphoribosylamino)uracil + Ammonia (R03459, EC 3.5.4.26). Catalysed by diaminohydroxyphosphoribosylaminopyrimidine deaminase / 5-amino-6-(5-phosphoribosylamino)uracil reductase: ribD (CH54_3663).
(3) 5-Amino-6-(5'-phosphoribosylamino)uracil <=> 5-Amino-6-(5'-phospho-D-ribitylamino)uracil. 5-Amino-6-(5'-phospho-D-ribitylamino)uracil + NADP+ <=> 5-Amino-6-(5'-phosphoribosylamino)uracil + NADPH + H+ (R03458, EC 1.1.1.193). Catalysed by diaminohydroxyphosphoribosylaminopyrimidine deaminase / 5-amino-6-(5-phosphoribosylamino)uracil reductase: ribD.
(4) 5-Amino-6-(5'-phospho-D-ribitylamino)uracil <=> 5-Amino-6-(1-D-ribitylamino)uracil. 5-Amino-6-(5'-phospho-D-ribitylamino)uracil + H2O <=> 5-Amino-6-(1-D-ribitylamino)uracil + Orthophosphate (R07280, EC 3.1.3.104). Catalysed by FMN hydrolase / 5-amino-6-(5-phospho-D-ribitylamino)uracil phosphatase: CH54_2779.
(5) New starting compound: D-Ribulose 5-phosphate <=> L-3,4-Dihydroxybutan-2-one 4-phosphate. D-Ribulose 5-phosphate <=> L-3,4-Dihydroxybutan-2-one 4-phosphate + Formate (R07281, EC 4.1.99.12). Catalysed by 3,4-dihydroxy 2-butanone 4-phosphate synthase: ribB (CH54_3117).
(6) 5-Amino-6-(1-D-ribitylamino)uracil + L-3,4-Dihydroxybutan-2-one 4-phosphate <=> 6,7-Dimethyl-8-(D-ribityl)lumazine. 5-Amino-6-(1-D-ribitylamino)uracil + L-3,4-Dihydroxybutan-2-one 4-phosphate <=> 6,7-Dimethyl-8-(D-ribityl)lumazine + 2 H2O + Orthophosphate (R04457, EC 2.5.1.78). Catalysed by 6,7-dimethyl-8-ribityllumazine synthase: ribH (CH54_3664).
(7) 6,7-Dimethyl-8-(D-ribityl)lumazine <=> Riboflavin. 2 6,7-Dimethyl-8-(D-ribityl)lumazine <=> Riboflavin + 5-Amino-6-(1-D-ribitylamino)uracil (R00066, EC 2.5.1.9). Catalysed by riboflavin synthase: ribE (CH54_296).
(8) Riboflavin <=> FMN. ATP + Riboflavin <=> ADP + FMN (R00549, EC 2.7.1.26). Catalysed by riboflavin kinase / FMN adenylyltransferase: ribF (CH54_1833).
(9) FMN <=> FAD. ATP + FMN <=> Diphosphate + FAD (R00161, EC 2.7.7.2). Catalysed by riboflavin kinase / FMN adenylyltransferase: ribF.

## Menaquinone biosynthesis, chorismate (+ polyprenyl-PP) => menaquinol (module M00116, complete in this genome)
(1) Chorismate <=> Isochorismate (R01717, EC 5.4.4.2). Catalysed by isochorismate synthase: CH54_3171; menaquinone-specific isochorismate synthase: CH54_3950.
